One subsystem of Shigella_3 (cgj-tang/MAMBO_MCMC_run), a genome-scale metabolic model of Shigella sonnei Ss046: 16 reactions and 17 genes.
The model file names no subsystems; reactions are grouped by the subsystem or pathway that their identifiers have in BiGG, VMH, KEGG or MetaCyc, so a group may be only a fragment of its pathway.

1. L-Tyrosine:2-oxoglutarate aminotransferase, EC 2.6.1.1, 2.6.1.5, 2.6.1.57
   2-Oxoglutarate + L-Tyrosine <=> L-Glutamate + p-hydroxyphenylpyruvate  (cytosol_0)
   Genes: (fig|300269.12.peg.1088) or (fig|300269.12.peg.5016) or ((fig|300269.12.peg.2523) and unknown gene)

2. chorismate pyruvate-lyase (4-hydroxybenzoate-forming), EC 4.1.3.40
   Chorismate => Pyruvate + 4-Hydroxybenzoate  (cytosol_0)
   Genes: fig|300269.12.peg.4999

3. solanesyl-diphosphate:4-hydroxybenzoate nonaprenyltransferase, EC 2.5.1.39
   4-Hydroxybenzoate + Solanesyl diphosphate <=> PPi + H+ + Nonaprenyl-4-hydroxybenzoate  (cytosol_0)
   Genes: fig|300269.12.peg.5000

4. all trans octaprenyl diphosphate 4 hydroxybenzoate 3 octaprenyltransferase, EC 2.5.1.-, 2.5.1.39
   4-Hydroxybenzoate + Farnesylfarnesylgeraniol => PPi + H+ + 3-Octaprenyl-4-hydroxybenzoate  (cytosol_0)
   Genes: fig|300269.12.peg.5000

5. 3 octaprenyl 4 hydroxybenzoate carboxy lyase, EC 4.1.1.-
   H+ + 3-Octaprenyl-4-hydroxybenzoate => CO2 + 2-Octaprenylphenol  (cytosol_0)
   Genes: (fig|300269.12.peg.4769) or (fig|300269.12.peg.2851)

6. rxn03394, EC 1.14.13.-
   NADPH + O2 + H+ + 2-Octaprenylphenol => H2O + NADP + 2-Octaprenyl-6-hydroxyphenol  (cytosol_0)
   Genes: fig|300269.12.peg.4763

7. S adenosyl L methionine 3 all trans octaprenylbenzene 1 2 diol 2 O methyltransferase, EC 2.1.1.222
   S-Adenosyl-L-methionine + 2-Octaprenyl-6-hydroxyphenol <=> S-Adenosyl-homocysteine + H+ + 2-Octaprenyl-6-methoxyphenol  (cytosol_0)
   Genes: fig|300269.12.peg.2751

8. 3-demethylubiquinone-9 3-o-methyltransferase, EC 2.1.1.64
   S-Adenosyl-L-methionine + 2-Octaprenyl-3-methyl-5-hydroxy-6-methoxy-1,4-benzoquinone <=> S-Adenosyl-homocysteine + H+ + Ubiquinone-8  (cytosol_0)
   Genes: fig|300269.12.peg.2751

9. Chorismate hydroxymutase, EC 5.4.4.2, 5.4.99.6
   Chorismate <=> Isochorismate  (cytosol_0)
   Genes: (fig|300269.12.peg.2796) or (fig|300269.12.peg.630) or (fig|300269.12.peg.2796) or (fig|300269.12.peg.2796)

10. 2 succinyl 5 enolpyruvyl 6 hydroxy 3 cyclohexene 1 carboxylate synthase, EC 2.2.1.9
   2-Oxoglutarate + H+ + Isochorismate => CO2 + 2-Succinyl-5-enolpyruvyl-6-hydroxy-3-cyclohexene-1-carboxylate  (cytosol_0)
   Genes: fig|300269.12.peg.2795

11. 2-succinyl-6-hydroxy-2,4-cyclohexadiene-1-carboxylate synthase, EC 4.2.99.20
   2-Succinyl-5-enolpyruvyl-6-hydroxy-3-cyclohexene-1-carboxylate => Pyruvate + SHCHC  (cytosol_0)
   Genes: fig|300269.12.peg.2794

12. 1R 6R 6 hydroxy 2 succinylcyclohexa 2 4 diene 1 carboxylate hydrolyase 2 succinylbenzoate forming, EC 4.2.1.113
   SHCHC => H2O + Succinylbenzoate  (cytosol_0)
   Genes: fig|300269.12.peg.2792

13. O-Succinylbenzoate:CoA ligase (AMP-forming), EC 6.2.1.26
   ATP + CoA + Succinylbenzoate => PPi + AMP + H+ + Succinylbenzoyl-CoA  (cytosol_0)
   Genes: fig|300269.12.peg.2791

14. 4 2 carboxyphenyl 4 oxobutanoyl CoA dehydratase cyclizing, EC 4.1.3.36
   H+ + Succinylbenzoyl-CoA => H2O + 1,4-Dihydroxy-2-naphthoyl-CoA  (cytosol_0)
   Genes: fig|300269.12.peg.2793

15. rxn03397_c0, EC 2.1.1.201
   S-Adenosyl-L-methionine + 2-Octaprenyl-6-methoxy-1,4-benzoquinone => S-Adenosyl-homocysteine + H+ + 2-Octaprenyl-3-methyl-6-methoxy-1,4-benzoquinone  (cytosol_0)
   Genes: unknown gene

16. 2 Octaprenyl 3 methyl 6 methoxy 1 4 benzoquinone NADPH2 oxygen oxidoreductase, EC 1.14.13.-
   NADPH + O2 + H+ + 2-Octaprenyl-3-methyl-6-methoxy-1,4-benzoquinone => H2O + NADP + 2-Octaprenyl-3-methyl-5-hydroxy-6-methoxy-1,4-benzoquinone  (cytosol_0)
   Genes: fig|300269.12.peg.713

Subsystem: Ubiquinone and other terpenoid-quinone biosynthesis